Path2Models BMID000000141655: Cyanoamino acid metabolism
Organism: Desulforudis audaxviator (strain MP104C)
3 reactions and 2 genes.
The model assigns no subsystems; reactions are grouped by the KEGG pathway of their KEGG reaction, so a group may be only a fragment of its pathway. Arrows are two-way because the pipeline did not curate directions.

1. 5,10-Methylenetetrahydrofolate:glycine hydroxymethyltransferase, EC 2.1.2.1
   (6R)-5,10-methylenetetrahydrofolate + H2O + glycine <-> L-serine + (6S)-5,6,7,8-tetrahydrofolate  (intracellular)
   Genes: Daud_2147

2. L-aspartate:ammonia ligase (AMP-forming), EC 6.3.1.1, 6.3.5.4
   H(+) + diphosphate(3-) + AMP + L-asparagine zwitterion <-> NH4(+) + ATP + L-aspartate(1-)  (intracellular)
   Genes: Daud_0140

3. L-Asparagine amidohydrolase, EC 3.5.1.1, 3.5.1.38, 3.5.5.4
   NH4(+) + L-aspartate(1-) <-> L-asparagine zwitterion + H2O  (intracellular)
   Genes: Daud_0140